2420309.3 (emmamglass/PATHGENN): Exchange and demand reactions
Organism: Streptococcus sp. FDAARGOS_521
51 reactions.

Boundary reactions, extracellular, both ways: Phosphate; Co2+; Thyminose; Ca2+; Deoxycytidine; 5-Hydroxyisourate; Mn2+; BIOT; Riboflavin; L-Proline; L-Phenylalanine; Trithionate; Sulfate; Pyridoxol; Thiamin; PAN; Nicotinamide; Mg; K+; L-Histidine; L-Leucine; Deoxyadenosine; L-Tyrosine; L-Valine; Citrulline; L-Methionine; Na+; Nitrate; L-Tryptophan; Fe2+; L-Glutamate; Cl-; Folate; H+; D-fructose-6-phosphate; H2O; Nitrite; Menaquinol 8; L-Alanine; L-Arginine; L-Asparagine; L-Aspartate; L-Cysteine; L-Glutamine; Glycine; L-Isoleucine; L-Lysine; L-Serine; L-Threonine; D-Glucose.

Boundary reactions, cytosol, leaves the system: Biomass.